Pathway: Metabolic pathways - Pantoea sp. SOD02 (part 6 of 7)
KEGG pathway panz01100
Organism: Pantoea sp. SOD02 (Prokaryotes > Bacteria > Enterobacteria > Pantoea)
The steps and any description are KEGG's general ones. This genome's genes are matched to them by orthology.
Only part of this genome's gene assignments is listed here.

[Further reactions]
  Dihydrofolate <=> Folate. Dihydrofolate + NAD+ <=> Folate + NADH + H+ (R02235, EC 1.5.1.3). Catalysed by dihydrofolate reductase: folA.
  Folate <=> Tetrahydrofolate. Tetrahydrofolate + 2 NAD+ <=> Folate + 2 NADH + 2 H+ (R00937, EC 1.5.1.3). Catalysed by dihydrofolate reductase: folA.
  Tetrahydrofolate <=> 10-Formyltetrahydrofolate. 10-Formyltetrahydrofolate + H2O <=> Formate + Tetrahydrofolate (R00944, EC 3.5.1.10). Catalysed by formyltetrahydrofolate deformylase: purU (NR302_10480).
  Tetrahydrofolate <=> 10-Formyltetrahydrofolate. L-Methionyl-tRNA + 10-Formyltetrahydrofolate <=> Tetrahydrofolate + N-Formylmethionyl-tRNA (R03940, EC 2.1.2.9). Catalysed by methionyl-tRNA formyltransferase: fmt (NR302_17570).
  Tetrahydrofolate <=> 5,10-Methenyltetrahydrofolate. 5'-Phosphoribosylglycinamide + 5,10-Methenyltetrahydrofolate + H2O <=> 5'-Phosphoribosyl-N-formylglycinamide + Tetrahydrofolate (R04326, EC 2.1.2.2). Catalysed by phosphoribosylglycinamide formyltransferase 1: purN.
  Folate <=> Tetrahydrofolate. Tetrahydrofolate + 2 NADP+ <=> Folate + 2 NADPH + 2 H+ (R00940, EC 1.5.1.3). Catalysed by dihydrofolate reductase: folA.
  Dihydrofolate <=> Folate. Dihydrofolate + NADP+ <=> Folate + NADPH + H+ (R02236, EC 1.5.1.3). Catalysed by dihydrofolate reductase: folA.
  Thiosulfate <=> Sulfite. Thiosulfate + Cyanide ion <=> Sulfite + Thiocyanate (R01931, EC 2.8.1.1). Catalysed by thiosulfate/3-mercaptopyruvate sulfurtransferase: sseA; thiosulfate sulfurtransferase: glpE (NR302_18110).
  P1,P4-Bis(5'-adenosyl)tetraphosphate <=> ADP. P1,P4-Bis(5'-adenosyl)tetraphosphate + H2O <=> 2 ADP (R00125, EC 3.6.1.41). Catalysed by bis(5'-nucleosyl)-tetraphosphatase (symmetrical): apaH (NR302_03515).
  AMP <=> Adenine. AMP + H2O <=> Adenine + D-Ribose 5-phosphate (R00182, EC 3.2.2.4). Catalysed by pyrimidine/purine-5'-nucleotide nucleosidase: ppnN (NR302_15060).
  Adenosine <=> Adenine. Adenosine + Orthophosphate <=> Adenine + alpha-D-Ribose 1-phosphate (R01561, EC 2.4.2.1). Catalysed by purine-nucleoside phosphorylase: deoD; purine/pyrimidine-nucleoside phosphorylase: ppnP.
  AMP <=> Adenine. AMP + Diphosphate <=> Adenine + 5-Phospho-alpha-D-ribose 1-diphosphate (R00190, EC 2.4.2.7). Catalysed by adenine phosphoribosyltransferase: apt (NR302_05220).
  ATP <=> AMP. ATP + H2O <=> AMP + Diphosphate (R00087, EC 3.6.1.9). Catalysed by nucleoside triphosphate diphosphatase: mazG.
  3',5'-Cyclic AMP <=> AMP. 3',5'-Cyclic AMP + H2O <=> AMP (R00191, EC 3.1.4.53). Catalysed by 3',5'-cyclic-AMP phosphodiesterase: NR302_13885.
  dATP <=> dADP. dATP + Pyruvate <=> dADP + Phosphoenolpyruvate (R01138, EC 2.7.1.40). Catalysed by pyruvate kinase: pykF, pyk.
  dADP <=> dAMP. ATP + dAMP <=> ADP + dADP (R01547, EC 2.7.4.3). Catalysed by adenylate kinase: adk.
  dAMP <=> Deoxyadenosine. dAMP + H2O <=> Deoxyadenosine + Orthophosphate (R02088, EC 3.1.3.5, 3.1.3.89). Catalysed by 5'/3'-nucleotidase: surE; 5'-deoxynucleotidase: yfbR; 5'-nucleotidase / UDP-sugar diphosphatase: ushA.
  Deoxyadenosine <=> Deoxyinosine. Deoxyadenosine + H2O <=> Deoxyinosine + Ammonia (R02556, EC 3.5.4.4). Catalysed by adenosine deaminase: add.
  Deoxyadenosine <=> Adenine. Deoxyadenosine + Orthophosphate <=> Adenine + 2-Deoxy-D-ribose 1-phosphate (R02557, EC 2.4.2.1). Catalysed by purine-nucleoside phosphorylase: deoD.
  ATP <=> dATP. ATP + Formate <=> dATP + CO2 + H2O (R11634, EC 1.1.98.6). Catalysed by ribonucleoside-triphosphate reductase (formate): nrdD.
  Methanesulfonic acid <=> Sulfite. Methanesulfonic acid + Reduced FMN + Oxygen <=> FMN + Sulfite + H2O + Formaldehyde (R10206, EC 1.14.14.34, 1.14.14.5). Catalysed by FMN reductase: ssuE (NR302_07030).
  L-Methionine <=> Methanethiol. L-Methionine + H2O <=> Methanethiol + Ammonia + 2-Oxobutanoate (R00654, EC 4.4.1.11). Catalysed by methionine-gamma-lyase: NR302_03880.
  Cob(I)yrinate a,c diamide <=> Adenosyl cobyrinate a,c diamide. Cob(I)yrinate a,c diamide + ATP <=> Adenosyl cobyrinate a,c diamide + Triphosphate (R05220, EC 2.5.1.17). Catalysed by cob(I)alamin adenosyltransferase: cobO.
  1-(5'-Phosphoribosyl)-5-amino-4-imidazolecarboxamide <=> 5-Amino-4-imidazolecarboxyamide. 1-(5'-Phosphoribosyl)-5-amino-4-imidazolecarboxamide + Diphosphate <=> 5-Amino-4-imidazolecarboxyamide + 5-Phospho-alpha-D-ribose 1-diphosphate (R04378, EC 2.4.2.7). Catalysed by adenine phosphoribosyltransferase: apt.
  Hypoxanthine <=> Deoxyinosine. Deoxyinosine + Orthophosphate <=> Hypoxanthine + 2-Deoxy-D-ribose 1-phosphate (R02748, EC 2.4.2.1). Catalysed by purine-nucleoside phosphorylase: deoD.
  IMP <=> Hypoxanthine. IMP + Diphosphate <=> Hypoxanthine + 5-Phospho-alpha-D-ribose 1-diphosphate (R01132, EC 2.4.2.8). Catalysed by hypoxanthine phosphoribosyltransferase: hpt.
  Dimethylallyl diphosphate <=> tRNA containing 6-isopentenyladenosine. Dimethylallyl diphosphate + tRNA adenine <=> Diphosphate + tRNA containing 6-isopentenyladenosine (R01122, EC 2.5.1.75). Catalysed by tRNA dimethylallyltransferase: miaA (NR302_17260).
  2-Oxobutanoate <=> Propanoyl-CoA. 2-Oxobutanoate + CoA <=> Propanoyl-CoA + Formate (R06987, EC 2.3.1.54). Catalysed by formate C-acetyltransferase: pflB.
  D-Fructose <=> D-Fructose 6-phosphate. ATP + D-Fructose <=> ADP + D-Fructose 6-phosphate (R00760, EC 2.7.1.4). Catalysed by fructokinase: mak (NR302_04780).
  D-Fructose 1-phosphate <=> Glycerone phosphate. D-Fructose 1-phosphate <=> Glycerone phosphate + D-Glyceraldehyde (R02568, EC 4.1.2.13). Catalysed by fructose-bisphosphate aldolase, class I: fbaB.
  D-Fructose 1-phosphate <=> D-Fructose 1,6-bisphosphate. ATP + D-Fructose 1-phosphate <=> ADP + D-Fructose 1,6-bisphosphate (R13203, EC 2.7.1.56). Catalysed by 1-phosphofructokinase: fruK (NR302_12695).
  D-Mannose <=> D-Mannose 6-phosphate. Protein N(pi)-phospho-L-histidine + D-Mannose <=> Protein histidine + D-Mannose 6-phosphate (R02630, EC 2.7.1.191). Catalysed by mannose PTS system EIIAB component: manX (NR302_10710).
  alpha-D-Glucose <=> beta-D-Glucose (R01602, EC 5.1.3.3). Catalysed by aldose 1-epimerase: galM.
  beta-D-Glucose <=> beta-D-Glucose 6-phosphate. ATP + beta-D-Glucose <=> ADP + beta-D-Glucose 6-phosphate (R01600, EC 2.7.1.2). Catalysed by glucokinase: glk.
  alpha-D-Glucose 6-phosphate <=> alpha-D-Glucose. Protein N(pi)-phospho-L-histidine + D-Glucose <=> Protein histidine + alpha-D-Glucose 6-phosphate (R02738, EC 2.7.1.199). Catalysed by sugar PTS system EIIA component: crr (NR302_13630); glucose PTS system EIICB or EIICBA component: ptsG (NR302_07715); maltose/glucose PTS system EIICB component: malX (NR302_08860).
  CTP <=> CMP. CTP + H2O <=> CMP + Diphosphate (R00515, EC 3.6.1.9). Catalysed by nucleoside triphosphate diphosphatase: mazG.
  CMP <=> Cytosine. CMP + H2O <=> Cytosine + D-Ribose 5-phosphate (R00510, EC 3.2.2.10). Catalysed by pyrimidine/purine-5'-nucleotide nucleosidase: ppnN.
  CMP <=> Cytidine. CMP + H2O <=> Cytidine + Orthophosphate (R00511, EC 3.1.3.5, 3.1.3.-). Catalysed by 5'/3'-nucleotidase: surE; pyrimidine 5'-nucleotidase: yjjG (NR302_03260); 5'-nucleotidase / UDP-sugar diphosphatase: ushA.
  Cytidine <=> Uridine. Cytidine + H2O <=> Uridine + Ammonia (R01878, EC 3.5.4.5). Catalysed by cytidine deaminase: cdd (NR302_12595).
  Cytidine <=> Cytosine. Cytidine + Orthophosphate <=> Cytosine + alpha-D-Ribose 1-phosphate (R02296, EC 2.4.2.2). Catalysed by purine/pyrimidine-nucleoside phosphorylase: ppnP.
  CMP <=> Cytidine. ATP + Cytidine <=> ADP + CMP (R00513, EC 2.7.1.48). Catalysed by uridine kinase: udk (NR302_12355).
  CMP <=> Cytidine. UTP + Cytidine <=> UDP + CMP (R00516). Catalysed by uridine kinase: udk.
  CMP <=> Cytidine. GTP + Cytidine <=> GDP + CMP (R00517, EC 2.7.1.48). Catalysed by uridine kinase: udk.
  CMP <=> Cytidine. dATP + Cytidine <=> dADP + CMP (R01548). Catalysed by uridine kinase: udk.
  CMP <=> Cytidine. dGTP + Cytidine <=> dGDP + CMP (R02091). Catalysed by uridine kinase: udk.
  CMP <=> Cytidine. dCTP + Cytidine <=> dCDP + CMP (R02371). Catalysed by uridine kinase: udk.
  CMP <=> Cytidine. dUTP + Cytidine <=> dUDP + CMP (R02372). Catalysed by uridine kinase: udk.
  CDP <=> CMP. ATP + CMP <=> ADP + CDP (R00512, EC 2.7.4.25). Catalysed by CMP/dCMP kinase: cmk (NR302_06895).
  dCTP <=> dUTP. dCTP + H2O <=> dUTP + Ammonia (R02325, EC 3.5.4.13). Catalysed by dCTP deaminase: dcd (NR302_12350).
  dUDP <=> dUMP. ATP + dUMP <=> ADP + dUDP (R02098, EC 2.7.4.9). Catalysed by dTMP kinase: tmk.
  dUTP <=> UTP. UTP + Formate <=> dUTP + CO2 + H2O (R11635, EC 1.1.98.6). Catalysed by ribonucleoside-triphosphate reductase (formate): nrdD.
  CTP <=> dCTP. CTP + Formate <=> dCTP + CO2 + H2O (R11636, EC 1.1.98.6). Catalysed by ribonucleoside-triphosphate reductase (formate): nrdD.
  L-Serine <=> D-Serine (R00589, EC 5.1.1.10). Catalysed by amino-acid racemase: NR302_19755.
  D-Glycerate <=> 2-Hydroxy-3-oxopropanoate. D-Glycerate + NAD+ <=> 2-Hydroxy-3-oxopropanoate + NADH + H+ (R01745, EC 1.1.1.60). Catalysed by 2-hydroxy-3-oxopropionate reductase: garR (NR302_15005).
  D-Glycerate <=> 2-Hydroxy-3-oxopropanoate. D-Glycerate + NADP+ <=> 2-Hydroxy-3-oxopropanoate + NADPH + H+ (R01747, EC 1.1.1.60). Catalysed by 2-hydroxy-3-oxopropionate reductase: garR.
  Chitobiose <=> N-Acetyl-D-glucosamine. Chitobiose + H2O <=> 2 N-Acetyl-D-glucosamine (R00022, EC 3.2.1.52). Catalysed by beta-N-acetylhexosaminidase: nagZ (NR302_07750).
  Uroporphyrinogen I <=> Coproporphyrinogen I. Uroporphyrinogen I <=> Coproporphyrinogen I + 4 CO2 (R04972, EC 4.1.1.37). Catalysed by uroporphyrinogen decarboxylase: hemE.
  Heme <=> Heme O. Heme + H2O + trans,trans-Farnesyl diphosphate <=> Heme O + Diphosphate (R07411, EC 2.5.1.141). Catalysed by heme o synthase: cyoE (NR302_05000).
  Hydroxyproline <=> L-1-Pyrroline-3-hydroxy-5-carboxylate. Hydroxyproline + NAD+ <=> L-1-Pyrroline-3-hydroxy-5-carboxylate + NADH + H+ (R03291, EC 1.5.1.2). Catalysed by pyrroline-5-carboxylate reductase: proC.
  Hydroxyproline <=> L-1-Pyrroline-3-hydroxy-5-carboxylate. Hydroxyproline + NADP+ <=> L-1-Pyrroline-3-hydroxy-5-carboxylate + NADPH + H+ (R03293, EC 1.5.1.2). Catalysed by pyrroline-5-carboxylate reductase: proC.
  alpha-D-Ribose 1-phosphate <=> D-Ribose 5-phosphate (R01057, EC 5.4.2.2, 5.4.2.7). Catalysed by phosphoglucomutase: pgm; phosphopentomutase: deoB (NR302_15995).
  UMP <=> UTP. UTP + H2O <=> UMP + Diphosphate (R00662, EC 3.6.1.9). Catalysed by nucleoside triphosphate diphosphatase: mazG.
  UMP <=> Uridine. UMP + H2O <=> Uridine + Orthophosphate (R00963, EC 3.1.3.5, 3.1.3.-). Catalysed by 5'/3'-nucleotidase: surE; pyrimidine 5'-nucleotidase: yjjG; 5'-nucleotidase / UDP-sugar diphosphatase: ushA.
  UMP <=> Uracil. UMP + Diphosphate <=> Uracil + 5-Phospho-alpha-D-ribose 1-diphosphate (R00966, EC 2.4.2.9). Catalysed by uracil phosphoribosyltransferase: upp (NR302_13945).
  UMP <=> Uridine. UTP + Uridine <=> UDP + UMP (R00967). Catalysed by uridine kinase: udk.
  UMP <=> Uridine. GTP + Uridine <=> GDP + UMP (R00968, EC 2.7.1.48). Catalysed by uridine kinase: udk.
  UMP <=> Uridine. ITP + Uridine <=> IDP + UMP (R00970). Catalysed by uridine kinase: udk.
  UMP <=> Uridine. dGTP + Uridine <=> dGDP + UMP (R01880). Catalysed by uridine kinase: udk.
  UMP <=> Uridine. dTTP + Uridine <=> dTDP + UMP (R02097). Catalysed by uridine kinase: udk.
  UMP <=> Uridine. dCTP + Uridine <=> dCDP + UMP (R02327). Catalysed by uridine kinase: udk.
  UMP <=> Uridine. dUTP + Uridine <=> dUDP + UMP (R02332). Catalysed by uridine kinase: udk.
  UMP <=> Uracil. UMP + H2O <=> Uracil + D-Ribose 5-phosphate (R12955, EC 3.2.2.10). Catalysed by pyrimidine/purine-5'-nucleotide nucleosidase: ppnN.
  Riboflavin <=> FMN. FMN + H2O <=> Riboflavin + Orthophosphate (R00548, EC 3.1.3.102). Catalysed by FMN hydrolase / 5-amino-6-(5-phospho-D-ribitylamino)uracil phosphatase: yigB.
  Thiamin diphosphate <=> Thiamin monophosphate. Thiamin diphosphate + H2O <=> Thiamin monophosphate + Orthophosphate (R00615, EC 3.6.1.-). Catalysed by ribosome biogenesis GTPase / thiamine phosphate phosphatase: rsgA.
  Thiamin diphosphate <=> Thiamin triphosphate. Thiamin diphosphate + ADP <=> Thiamin triphosphate + AMP (R11319, EC 2.7.4.3). Catalysed by adenylate kinase: adk.
  Menaquinone <=> Menaquinol. Menaquinone + H+ + NADH <=> Menaquinol + NAD+ (R02964, EC 1.6.5.2). Catalysed by NAD(P)H dehydrogenase (quinone): wrbA (NR302_07205).
  2-Polyprenyl-6-methoxyphenol <=> 2-Polyprenyl-6-methoxy-1,4-benzoquinone. 2-Polyprenyl-6-methoxyphenol + Oxygen <=> 2-Polyprenyl-6-methoxy-1,4-benzoquinone + H2O (R08773, EC 1.14.13.-). Catalysed by 2-octaprenyl-6-methoxyphenol hydroxylase: ubiH.
  2-Polyprenyl-6-methoxy-1,4-benzoquinone <=> 2-Polyprenyl-3-methyl-6-methoxy-1,4-benzoquinone. 2-Polyprenyl-6-methoxy-1,4-benzoquinone + S-Adenosyl-L-methionine <=> 2-Polyprenyl-3-methyl-6-methoxy-1,4-benzoquinone + S-Adenosyl-L-homocysteine (R08774). Catalysed by demethylmenaquinone methyltransferase / 2-methoxy-6-polyprenyl-1,4-benzoquinol methylase: ubiE.
  2-Polyprenyl-3-methyl-6-methoxy-1,4-benzoquinone <=> 2-Polyprenyl-3-methyl-5-hydroxy-6-methoxy-1,4-benzoquinone. 2-Polyprenyl-3-methyl-6-methoxy-1,4-benzoquinone + Reduced acceptor + Oxygen <=> 2-Polyprenyl-3-methyl-5-hydroxy-6-methoxy-1,4-benzoquinone + Acceptor + H2O (R08775, EC 1.14.13.-). Catalysed by 3-demethoxyubiquinol 3-hydroxylase: ubiF.
  Links Ubiquinol and Ubiquinone. 2 Ubiquinol + Oxygen + 4 H+ <=> 2 Ubiquinone + 2 H2O + 4 H+ (R11325, EC 7.1.1.7). Catalysed by cytochrome bd ubiquinol oxidase subunit II: cydB (NR302_05915), cydB (NR302_15775).
  Links Ubiquinol and Ubiquinone. 2 Ubiquinol + Oxygen + 8 H+ <=> 2 Ubiquinone + 2 H2O + 8 H+ (R11335, EC 7.1.1.3). Catalysed by cytochrome o ubiquinol oxidase subunit II: cyoA (NR302_05020); cytochrome o ubiquinol oxidase subunit I: cyoB (NR302_05015).
  L-Homocysteine <=> L-Methionine. S-Methyl-L-methionine + L-Homocysteine <=> 2 L-Methionine (R11063, EC 2.1.1.10). Catalysed by homocysteine S-methyltransferase: mmuM (NR302_14540).
  meso-2,6-Diaminoheptanedioate <=> UDP-N-acetylmuramoyl-L-alanyl-gamma-D-glutamyl-meso-2,6-diaminopimelate. ATP + UDP-N-acetylmuramoyl-L-alanyl-D-glutamate + meso-2,6-Diaminoheptanedioate <=> ADP + Orthophosphate + UDP-N-acetylmuramoyl-L-alanyl-gamma-D-glutamyl-meso-2,6-diaminopimelate (R02788, EC 6.3.2.13). Catalysed by UDP-N-acetylmuramoyl-L-alanyl-D-glutamate--2,6-diaminopimelate ligase: murE (NR302_03650).
  UDP-N-acetylmuramoyl-L-alanyl-gamma-D-glutamyl-meso-2,6-diaminopimelate <=> UDP-N-acetylmuramoyl-L-alanyl-D-glutamyl-6-carboxy-L-lysyl-D-alanyl-D-alanine. ATP + UDP-N-acetylmuramoyl-L-alanyl-gamma-D-glutamyl-meso-2,6-diaminopimelate + D-Alanyl-D-alanine <=> ADP + Orthophosphate + UDP-N-acetylmuramoyl-L-alanyl-D-glutamyl-6-carboxy-L-lysyl-D-alanyl-D-alanine (R04617, EC 6.3.2.10). Catalysed by UDP-N-acetylmuramoyl-tripeptide--D-alanyl-D-alanine ligase: murF (NR302_03655).
  UDP-N-acetylmuramoyl-L-alanyl-D-glutamyl-6-carboxy-L-lysyl-D-alanyl-D-alanine <=> Undecaprenyl-diphospho-N-acetylmuramoyl-L-alanyl-D-glutamyl-meso-2,6-diaminopimeloyl-D-alanyl-D-alanine. UDP-N-acetylmuramoyl-L-alanyl-D-glutamyl-6-carboxy-L-lysyl-D-alanyl-D-alanine + di-trans,poly-cis-Undecaprenyl phosphate <=> UMP + Undecaprenyl-diphospho-N-acetylmuramoyl-L-alanyl-D-glutamyl-meso-2,6-diaminopimeloyl-D-alanyl-D-alanine (R05630, EC 2.7.8.13). Catalysed by phospho-N-acetylmuramoyl-pentapeptide-transferase: mraY (NR302_03660).
  Undecaprenyl-diphospho-N-acetylmuramoyl-L-alanyl-D-glutamyl-meso-2,6-diaminopimeloyl-D-alanyl-D-alanine <=> Undecaprenyl-diphospho-N-acetylmuramoyl-(N-acetylglucosamine)-L-alanyl-D-glutamyl-meso-2,6-diaminopimeloyl-D-alanyl-D-alanine. Undecaprenyl-diphospho-N-acetylmuramoyl-L-alanyl-D-glutamyl-meso-2,6-diaminopimeloyl-D-alanyl-D-alanine + UDP-N-acetyl-alpha-D-glucosamine <=> Undecaprenyl-diphospho-N-acetylmuramoyl-(N-acetylglucosamine)-L-alanyl-D-glutamyl-meso-2,6-diaminopimeloyl-D-alanyl-D-alanine + UDP (R05032, EC 2.4.1.227). Catalysed by UDP-N-acetylglucosamine--N-acetylmuramyl-(pentapeptide) pyrophosphoryl-undecaprenol N-acetylglucosamine transferase: murG (NR302_03675).
  UDP-glucose <=> D-Glucose 1-phosphate. UDP-glucose + H2O <=> UMP + D-Glucose 1-phosphate (R00287, EC 3.6.1.9). Catalysed by nucleoside triphosphate diphosphatase: mazG.
  alpha,alpha-Trehalose <=> D-Glucose. alpha,alpha-Trehalose + H2O <=> 2 D-Glucose (R00010, EC 3.2.1.28). Catalysed by alpha,alpha-trehalase: treA (NR302_08005), treF (NR302_15800).
  alpha,alpha'-Trehalose 6-phosphate <=> alpha,alpha-Trehalose. alpha,alpha'-Trehalose 6-phosphate + H2O <=> alpha,alpha-Trehalose + Orthophosphate (R02778, EC 3.1.3.12). Catalysed by trehalose 6-phosphate phosphatase: otsB (NR302_08190).
  UDP-glucose <=> Cellulose. UDP-glucose + Cellulose <=> UDP + Cellulose (R02889, EC 2.4.1.12). Catalysed by cellulose synthase (UDP-forming): bcsA (NR302_00605), bcsA (NR302_00650).
  Cellobiose <=> D-Glucose. Cellobiose + H2O <=> 2 D-Glucose (R00306, EC 3.2.1.21). Catalysed by beta-glucosidase: bglX.
  Cellodextrin <=> Cellobiose. Cellodextrin + (n-2) H2O <=> (n-2) D-Glucose + Cellobiose (R02887, EC 3.2.1.21). Catalysed by beta-glucosidase: bglX.
  beta-D-Glucoside <=> D-Glucose. beta-D-Glucoside + H2O <=> D-Glucose + ROH (R03527, EC 3.2.1.21). Catalysed by beta-glucosidase: bglX.
  D-Glucarate <=> 5-Dehydro-4-deoxy-D-glucarate. D-Glucarate <=> 5-Dehydro-4-deoxy-D-glucarate + H2O (R02752, EC 4.2.1.40). Catalysed by glucarate dehydratase: gudD (NR302_15015).
  5-Dehydro-4-deoxy-D-glucarate <=> 2-Hydroxy-3-oxopropanoate. 5-Dehydro-4-deoxy-D-glucarate <=> Pyruvate + 2-Hydroxy-3-oxopropanoate (R02754, EC 4.1.2.20). Catalysed by 2-dehydro-3-deoxyglucarate aldolase: garL.
  D-Glucarate <=> 2-Dehydro-3-deoxy-D-glucarate. D-Glucarate <=> 2-Dehydro-3-deoxy-D-glucarate + H2O (R08056, EC 4.2.1.40). Catalysed by glucarate dehydratase: gudD.
  3-Dehydro-L-gulonate <=> (4R,5S)-4,5,6-Trihydroxy-2,3-dioxohexanoate. 3-Dehydro-L-gulonate + NAD+ <=> (4R,5S)-4,5,6-Trihydroxy-2,3-dioxohexanoate + NADH + H+ (R02637, EC 1.1.1.130). Catalysed by 3-dehydro-L-gulonate 2-dehydrogenase: yiaK (NR302_22700).
  3-Dehydro-L-gulonate <=> (4R,5S)-4,5,6-Trihydroxy-2,3-dioxohexanoate. 3-Dehydro-L-gulonate + NADP+ <=> (4R,5S)-4,5,6-Trihydroxy-2,3-dioxohexanoate + NADPH + H+ (R02639, EC 1.1.1.130). Catalysed by 3-dehydro-L-gulonate 2-dehydrogenase: yiaK.
  L-Xylulose <=> L-Xylulose 1-phosphate. ATP + L-Xylulose <=> ADP + L-Xylulose 1-phosphate (R01902, EC 2.7.1.5). Catalysed by rhamnulokinase: rhaB (NR302_09810).
  L-Xylulose 1-phosphate <=> Glycolaldehyde. L-Xylulose 1-phosphate <=> Glycerone phosphate + Glycolaldehyde (R01785, EC 4.1.2.19). Catalysed by rhamnulose-1-phosphate aldolase: rhaD (NR302_09800).
  O-Succinyl-L-homoserine <=> 2-Oxobutanoate. O-Succinyl-L-homoserine + H2O <=> 2-Oxobutanoate + Succinate + Ammonia (R00999, EC 2.5.1.48). Catalysed by cystathionine gamma-synthase: metB.
  O-Succinyl-L-homoserine <=> L-Homocysteine. O-Succinyl-L-homoserine + Hydrogen sulfide <=> L-Homocysteine + Succinate (R01288, EC 2.5.1.48). Catalysed by cystathionine gamma-synthase: metB.
  3-Hydroxyanthranilate <=> Cinnavalininate. 2 3-Hydroxyanthranilate + 4 Oxygen <=> Cinnavalininate + 2 Superoxide + 2 Hydrogen peroxide + 2 H+ (R02670, EC 1.11.1.21, 1.11.1.6). Catalysed by catalase: NR302_01615, katE (NR302_08110); catalase-peroxidase: katG.
  Nicotinate D-ribonucleotide <=> Nicotinate. Nicotinate D-ribonucleotide + Diphosphate + ADP + Orthophosphate <=> Nicotinate + 5-Phospho-alpha-D-ribose 1-diphosphate + ATP + H2O + H+ (R01724, EC 6.3.4.21). Catalysed by nicotinate phosphoribosyltransferase: pncB (NR302_07000).
  Nicotinate <=> Nicotinamide. Nicotinamide + H2O <=> Nicotinate + Ammonia (R01268, EC 3.5.1.19). Catalysed by nicotinamidase/pyrazinamidase: pncA (NR302_10530).
  Nicotinate D-ribonucleotide <=> Deamino-NAD+. Deamino-NAD+ + H2O <=> AMP + Nicotinate D-ribonucleotide (R03004, EC 3.6.1.22, 3.6.1.9). Catalysed by NAD+ diphosphatase: nudC (NR302_01175); nucleoside triphosphate diphosphatase: mazG.
  Nicotinate D-ribonucleotide <=> Nicotinate D-ribonucleoside. Nicotinate D-ribonucleotide + H2O <=> Nicotinate D-ribonucleoside + Orthophosphate (R03346, EC 3.1.3.5). Catalysed by 5'/3'-nucleotidase: surE; 5'-nucleotidase / UDP-sugar diphosphatase: ushA.
  Nicotinate D-ribonucleoside <=> Nicotinate. Nicotinate D-ribonucleoside + Orthophosphate <=> Nicotinate + alpha-D-Ribose 1-phosphate + H+ (R02295, EC 2.4.2.1). Catalysed by purine-nucleoside phosphorylase: deoD.
  NAD+ <=> NADP+. ATP + NAD+ <=> ADP + NADP+ (R00104, EC 2.7.1.23). Catalysed by NAD+ kinase: nadK (NR302_14325).
  NAD+ <=> NADP+. NADPH + NAD+ <=> NADP+ + NADH (R00112, EC 1.6.1.1). Catalysed by NAD(P) transhydrogenase: sthA (NR302_18780).
  NAD+ <=> Nicotinamide. NAD+ + Histone N6-acetyl-L-lysine + H2O <=> Nicotinamide + Histone-L-lysine + O-Acetyl-ADP-ribose + H+ (R10633, EC 2.3.1.286). Catalysed by NAD-dependent protein deacetylase/lipoamidase: cobB (NR302_07795).
  NAD+ <=> Nicotinamide. NAD+ + Protein N6-acetyl-L-lysine + H2O <=> Nicotinamide + Protein lysine + O-Acetyl-ADP-ribose + H+ (R10634, EC 2.3.1.286). Catalysed by NAD-dependent protein deacetylase/lipoamidase: cobB.
  NAD+ <=> NADP+. NADPH + NAD+ + H+ <=> NADP+ + NADH + H+ (R13176, EC 7.1.1.1). Catalysed by proton-translocating NAD(P)+ transhydrogenase subunit beta: pntB (NR302_09930).
  dGDP <=> dGTP. dGTP + Pyruvate <=> dGDP + Phosphoenolpyruvate (R01858, EC 2.7.1.40). Catalysed by pyruvate kinase: pykF, pyk.
  dGDP <=> dGMP. ATP + dGMP <=> ADP + dGDP (R02090, EC 2.7.4.8). Catalysed by guanylate kinase: gmk.
  dCDP <=> dCMP. ATP + dCMP <=> ADP + dCDP (R01665, EC 2.7.4.25). Catalysed by CMP/dCMP kinase: cmk.
  L-Alanine <=> D-Alanine (R00401, EC 5.1.1.1). Catalysed by alanine racemase: dadX (NR302_10595).
  Formate <=> CO2. Formate + NAD+ <=> H+ + CO2 + NADH (R00519, EC 1.17.1.9). Catalysed by formate dehydrogenase major subunit: fdnG (NR302_00395); formate dehydrogenase iron-sulfur subunit: fdxH (NR302_00390); formate dehydrogenase subunit gamma: fdoI (NR302_00385).
  4-Guanidinobutanoate <=> 4-Aminobutanoate. 4-Guanidinobutanoate + H2O <=> 4-Aminobutanoate + Urea (R01990, EC 3.5.3.7). Catalysed by guanidinobutyrase: speB (NR302_06370).
  L-Arginine <=> D-Arginine (R00567, EC 5.1.1.10). Catalysed by amino-acid racemase: NR302_19755.
  Indole <=> L-Tryptophan. L-Serine + Indole <=> L-Tryptophan + H2O (R00674, EC 4.2.1.20). Catalysed by tryptophan synthase alpha chain: trpA.
  Pyridoxamine phosphate <=> Pyridoxamine. ATP + Pyridoxamine <=> ADP + Pyridoxamine phosphate (R02493, EC 2.7.1.35). Catalysed by pyridoxine kinase: pdxY.
  D-Gluconic acid <=> 6-Phospho-D-gluconate. ATP + D-Gluconic acid <=> ADP + 6-Phospho-D-gluconate (R01737, EC 2.7.1.12). Catalysed by gluconokinase: gntK (NR302_01485).
  2-Dehydro-3-deoxy-D-gluconate <=> (4S)-4,6-Dihydroxy-2,5-dioxohexanoate. 2-Dehydro-3-deoxy-D-gluconate + NAD+ <=> (4S)-4,6-Dihydroxy-2,5-dioxohexanoate + NADH + H+ (R01542, EC 1.1.1.127). Catalysed by 2-dehydro-3-deoxy-D-gluconate 5-dehydrogenase: kduD (NR302_08375).
  O-Phospho-L-serine <=> L-Cysteine. O-Phospho-L-serine + Hydrogen sulfide <=> L-Cysteine + Orthophosphate (R07274, EC 2.5.1.47). Catalysed by cysteine synthase: cysK.
  Thiamine <=> Thiamin monophosphate. ATP + Thiamine <=> ADP + Thiamin monophosphate (R02134, EC 2.7.1.89). Catalysed by thiamine kinase: thiK (NR302_07745).
  Thymine <=> Thymidine. Thymidine + Orthophosphate <=> Thymine + 2-Deoxy-D-ribose 1-phosphate (R01570, EC 2.4.2.2, 2.4.2.4). Catalysed by thymidine phosphorylase: deoA (NR302_16000); purine/pyrimidine-nucleoside phosphorylase: ppnP.
  Thymidine <=> dTMP. ATP + Thymidine <=> ADP + dTMP (R01567, EC 2.7.1.21). Catalysed by thymidine kinase: tdk (NR302_10440).
  dTTP <=> dTMP. dTTP + H2O <=> dTMP + Diphosphate (R11323, EC 3.6.1.9). Catalysed by nucleoside triphosphate diphosphatase: mazG.
  dTMP <=> Thymine. dTMP + H2O <=> Thymine + 2-Deoxy-D-ribose 1-phosphate (R12956, EC 3.2.2.10). Catalysed by pyrimidine/purine-5'-nucleotide nucleosidase: ppnN.
  Thymidine <=> dTMP. dTMP + H2O <=> Thymidine + Orthophosphate (R01569, EC 3.1.3.5, 3.1.3.89, 3.1.3.-). Catalysed by 5'/3'-nucleotidase: surE; 5'-deoxynucleotidase: yfbR; pyrimidine 5'-nucleotidase: yjjG; 5'-nucleotidase / UDP-sugar diphosphatase: ushA.
  7,8-Diaminononanoate <=> 8-Amino-7-(carboxyamino)nonanoate. 7,8-Diaminononanoate + CO2 <=> 8-Amino-7-(carboxyamino)nonanoate (R12933, EC 6.3.3.3). Catalysed by dethiobiotin synthetase: bioD.
  3-Hydroxypimeloyl-CoA <=> 3-Oxopimeloyl-CoA. 3-Hydroxypimeloyl-CoA + NAD+ <=> 3-Oxopimeloyl-CoA + NADH + H+ (R05305, EC 1.1.1.35). Catalysed by 3-hydroxyacyl-CoA dehydrogenase / enoyl-CoA hydratase / 3-hydroxybutyryl-CoA epimerase: fadJ; 3-hydroxyacyl-CoA dehydrogenase / enoyl-CoA hydratase / 3-hydroxybutyryl-CoA epimerase / enoyl-CoA isomerase: fadB.
  3-Oxopimeloyl-CoA <=> Glutaryl-CoA. 3-Oxopimeloyl-CoA + CoA <=> Glutaryl-CoA + Acetyl-CoA (R05586, EC 2.3.1.16). Catalysed by acetyl-CoA acyltransferase: fadA, fadI.
  Biotin <=> Biotinyl-5'-AMP. ATP + Biotin <=> Diphosphate + Biotinyl-5'-AMP (R01074, EC 6.3.4.15). Catalysed by BirA family transcriptional regulator, biotin operon repressor / biotin---[acetyl-CoA-carboxylase] ligase: birA (NR302_01070).
  Biotinyl-5'-AMP <=> Holo-[carboxylase]. Biotinyl-5'-AMP + Apo-[carboxylase] <=> AMP + Holo-[carboxylase] (R05145, EC 6.3.4.15). Catalysed by BirA family transcriptional regulator, biotin operon repressor / biotin---[acetyl-CoA-carboxylase] ligase: birA.
  (S)-Allantoin <=> (R)(-)-Allantoin (R03925, EC 5.1.99.3). Catalysed by allantoin racemase: hpxA (NR302_04280).
  Allantoate <=> (S)-Ureidoglycine. Allantoate + H2O <=> (S)-Ureidoglycine + Ammonia + CO2 (R02423, EC 3.5.3.9). Catalysed by allantoate deiminase: hpxK (NR302_04340).
  Urea-1-carboxylate <=> CO2. Urea-1-carboxylate + H2O <=> 2 CO2 + 2 Ammonia (R00005, EC 3.5.1.54). Catalysed by allophanate hydrolase: atzF (NR302_03350).
  Maltose <=> D-Glucose. Amylose + n D-Glucose <=> n Maltose (R05196, EC 2.4.1.25). Catalysed by 4-alpha-glucanotransferase: malQ.
  Tetrahydrobiopterin <=> 7,8-Dihydrobiopterin. Tetrahydrobiopterin + NADP+ <=> 7,8-Dihydrobiopterin + NADPH + H+ (R11765, EC 1.5.1.3). Catalysed by dihydrofolate reductase: folA.
  O-Acetyl-L-serine <=> S-Sulfo-L-cysteine. O-Acetyl-L-serine + Thiosulfate <=> S-Sulfo-L-cysteine + Acetate (R03132, EC 2.5.1.144). Catalysed by S-sulfo-L-cysteine synthase (O-acetyl-L-serine-dependent): cysM (NR302_13645).
  Naringenin <=> Naringenin 7-O-beta-D-glucoside. Naringenin 7-O-beta-D-glucoside + H2O <=> Naringenin + beta-D-Glucose (R13081, EC 3.2.1.21). Catalysed by beta-glucosidase: bglX.
  (S)-4-Hydroxymandelonitrile <=> Dhurrin. Dhurrin + H2O <=> (S)-4-Hydroxymandelonitrile + beta-D-Glucose (R10035, EC 3.2.1.21). Catalysed by beta-glucosidase: bglX.
  Reduced FMN <=> FMN. Reduced FMN + NADP+ <=> FMN + NADPH + H+ (R05706, EC 1.5.1.38). Catalysed by FMN reductase: ssuE.
  S-Formylglutathione <=> Formate. S-Formylglutathione + H2O <=> Formate + Glutathione (R00527, EC 3.1.2.12). Catalysed by S-formylglutathione hydrolase: fghA (NR302_12655).
  5,6,7,8-Tetrahydromethanopterin + Formaldehyde <=> 5,10-Methylenetetrahydromethanopterin. 5,6,7,8-Tetrahydromethanopterin + Formaldehyde <=> 5,10-Methylenetetrahydromethanopterin + H2O (R08058, EC 4.2.1.147). Catalysed by 5,6,7,8-tetrahydromethanopterin hydro-lyase: fae (NR302_06550).
  Molybdoenzyme molybdenum cofactor <=> Guanylyl molybdenum cofactor. Molybdoenzyme molybdenum cofactor + GTP <=> Guanylyl molybdenum cofactor + Diphosphate (R11581, EC 2.7.7.77). Catalysed by molybdenum cofactor guanylyltransferase: mobA (NR302_19410).
  Ureidoacrylate <=> Aminoacrylate. Ureidoacrylate + H2O <=> Aminoacrylate + Carbamate (R09980, EC 3.5.1.110). Catalysed by ureidoacrylate peracid hydrolase: rutB.
  5-Oxoproline <=> L-Glutamate. ATP + 5-Oxoproline + 2 H2O <=> ADP + Orthophosphate + L-Glutamate (R00251, EC 3.5.2.9). Catalysed by 5-oxoprolinase (ATP-hydrolysing) subunit A: pxpA (NR302_05840); 5-oxoprolinase (ATP-hydrolysing) subunit B: pxpB (NR302_05830).
  Propanoate <=> Propanoyl-CoA. ATP + Propanoate + CoA <=> AMP + Diphosphate + Propanoyl-CoA (R00925, EC 6.2.1.1). Catalysed by acetyl-CoA synthetase: acs.
  Propanoate <=> Propanoyl phosphate. ATP + Propanoate <=> ADP + Propanoyl phosphate (R01353, EC 2.7.2.1). Catalysed by acetate kinase: ackA.
  Putrescine <=> N-Acetylputrescine. Acetyl-CoA + Putrescine <=> CoA + N-Acetylputrescine (R01154, EC 2.3.1.57). Catalysed by diamine N-acetyltransferase: speG (NR302_14530).
